Alanine and Aspartate Metabolism in an organism or community that the file does not name
Subsystem of SRR9220133.asm1 (Gibbons-Lab/2021_microbiome_course_data), a genome-scale metabolic model of an organism or community that the file does not name. It holds 11 reactions and 20 genes.
The model file names no subsystems; reactions are grouped by the subsystem or pathway that their identifiers have in BiGG, VMH, KEGG or MetaCyc, so a group may be only a fragment of its pathway.

1. Alanine racemase (ALAR), EC 5.1.1.1
   L-Alanine <-> D-Alanine  (cytosol)
   Genes: k141_120_86 or k141_147_20 or k141_162_90

2. D-Amino acid dehydrogenase (DAAD), EC 1.4.99.1
   D-Alanine + Flavin adenine dinucleotide oxidized + H2O -> Flavin adenine dinucleotide reduced + Ammonium + Pyruvate  (cytosol)
   Genes: k141_162_91

3. L-alanine transaminase (ALATA_L), EC 2.6.1.2
   2-Oxoglutarate + L-Alanine <-> L-Glutamate + Pyruvate  (cytosol)
   Genes: k141_150_45 or k141_82_113 or k141_82_38

4. Aspartate transaminase (ASPTA), EC 2.6.1.1
   2-Oxoglutarate + L-Aspartate <-> L-Glutamate + Oxaloacetate  (cytosol)
   Genes: k141_120_85 or k141_150_45 or k141_152_31 or k141_68_94 or k141_82_113 or k141_82_38 or k141_84_6

5. L-asparaginase (ASNNpp), EC 3.5.1.1, 3.5.1.38, 3.5.5.4
   L-Asparagine + H2O -> L-Aspartate + Ammonium  (periplasm)
   Genes: k141_147_11 or k141_154_133

6. Aspartate racemase (ASPR), EC 5.1.1.13
   D-Aspartate <-> L-Aspartate  (cytosol)
   Genes: k141_44_180

7. Asparagine synthase (glutamine-hydrolysing) (ASNS1), EC 6.3.5.4
   L-Aspartate + ATP + L-Glutamine + H2O -> AMP + L-Asparagine + L-Glutamate + H+ + Diphosphate  (cytosol)
   Genes: k141_150_97 or k141_82_185

8. L-asparaginase (ASNN), EC 3.5.1.1, 3.5.1.38, 3.5.5.4
   L-Asparagine + H2O -> L-Aspartate + Ammonium  (cytosol)
   Genes: k141_147_11 or k141_154_133 or k141_82_185 or k141_84_150

9. Asparagine synthetase (ASNS2), EC 6.3.1.1, 6.3.5.4
   L-Aspartate + ATP + Ammonium -> AMP + L-Asparagine + H+ + Diphosphate  (cytosol)
   Genes: k141_147_11 or k141_150_97 or k141_88_83

10. L-aspartate oxidase (ASPO1), EC 1.4.3.16, 1.4.3.2
   L-Aspartate + H2O + O2 -> Hydrogen peroxide + Ammonium + Oxaloacetate  (cytosol)
   Genes: k141_125_33

11. L-aspartase (ASPT), EC 4.3.1.1
   L-Aspartate -> Fumarate + Ammonium  (cytosol)
   Genes: k141_78_6

Genes: k141_120_86, k141_147_20, k141_162_90, k141_150_45, k141_82_113, k141_82_38, k141_147_11, k141_154_133, k141_82_185, k141_84_150, k141_150_97, k141_88_83, k141_125_33, k141_44_180, k141_78_6, k141_120_85, k141_152_31, k141_68_94, k141_84_6, k141_162_91